Ruminococcus_obeum (ChildrenGutMicrobialGEMs): Valine, leucine and isoleucine degradation
Organism: Blautia obeum
4 reactions.

- 2-Oxoglutarate + L-Leucine <=> L-Glutamate + 4MOP in the cyrosol. L-Leucine:2-oxoglutarate aminotransferase (EC 2.6.1.42), no gene assigned.
- 2-Oxoglutarate + L-Isoleucine <=> L-Glutamate + 3MOP in the cyrosol. L-Isoleucine:2-oxoglutarate aminotransferase (EC 2.6.1.42), no gene assigned.
- L-Valine + 2-Oxoglutarate <=> L-Glutamate + 3-Methyl-2-oxobutanoate in the cyrosol. L-Valine:2-oxoglutarate aminotransferase (EC 2.6.1.42), no gene assigned.
- Acetyl-CoA + Propionyl-CoA <=> CoA + 2-Methylacetoacetyl-CoA in the cyrosol. Propanoyl-CoA:acetyl-CoA C-acyltransferase (EC 2.3.1.16), no gene assigned.